Porphyrin and chlorophyll metabolism in Companilactobacillus farciminis
Subsystem of Lactobacillus farciminis strain CNCM-I-3699-R (Tjmoutinho/Lactobacillus), a genome-scale metabolic model of Companilactobacillus farciminis. It holds 16 reactions and 3 genes.
The model file names no subsystems; reactions are grouped by the subsystem or pathway that their identifiers have in BiGG, VMH, KEGG or MetaCyc, so a group may be only a fragment of its pathway.

reaction | equation | compartment | EC | gene rule | PMID
rxn06979_c: cobyrinate:L-glutamine amido-ligase (ADP-forming) | 2 H2O + 2 ATP + 2 L-Glutamine + Cobyrinate <-> 2 ADP + 2 Phosphate + 2 L-Glutamate + 2 H+ + Cob(II)yrinate diamide | cytosol | 6.3.5.11 | 1612_._28_._peg_._1125 | -
rxn06937_c: L-Glutamate:tRNA(Glu) ligase (AMP-forming) | ATP + L-Glutamate + tRNA-Glu -> PPi + AMP + H+ + L-Glutamyl-tRNA-Glu | cytosol | 6.1.1.17, 6.1.1.24 | 1612_._28_._peg_._256 | -
rxn05029_c: ATP:cobinamide Cobeta-adenosyltransferase | ATP + H+ + Cobinamide -> Triphosphate + Adenosyl cobinamide | cytosol | 2.5.1.17 | - | -
rxn03536_c: Adenosyl cobinamide kinase | ATP + Adenosyl cobinamide -> ADP + H+ + Adenosyl cobinamide phosphate | cytosol | 2.7.1.156 | - | -
rxn03537_c: Adenosyl cobinamide phosphate guanyltransferase | GTP + Adenosyl cobinamide phosphate -> PPi + H+ + Adenosylcobinamide-GDP | cytosol | 2.7.7.62 | - | -
rxn03538_c: Adenosylcobalamin 5'-phosphate synthase | alpha-Ribazole + Adenosylcobinamide-GDP -> H+ + GMP + Calomide | cytosol | 2.7.8.26 | - | -
rxn00056_c: Fe(II):oxygen oxidoreductase | 2 H2O + 4 fe3 -> O2 + 4 H+ + 4 Fe2+ | cytosol | 1.16.3.1 | - | -
rxn00224_c: protoheme ferro-lyase (protoporphyrin-forming) | Protoporphyrin + Fe2+ <-> Heme + 2 H+ | cytosol | 4.99.1.1 | 1612_._28_._peg_._1050 | -
rxn02056_c: S-Adenosyl-L-methionine:uroporphyrin-III C-methyltransferase | Sirohydrochlorin + Fe2+ -> 2 H+ + Siroheme | cytosol | 4.99.1.4 | - | -
rxn02304_c: Protoporphyrinogen-IX:oxygen oxidoreductase | 6 H2O + 2 Protoporphyrin -> 3 O2 + 2 ProtoporphyrinogenIX | cytosol | 1.3.3.4 | - | -
rxn02303_c: Coproporphyrinogen:oxygen oxidoreductase(decarboxylating) | 2 H2O + 2 CO2 + ProtoporphyrinogenIX -> O2 + 2 H+ + CoproporphyrinogenIII | cytosol | 1.3.3.3 | - | -
rxn02288_c: Uroporphyrinogen-III carboxy-lyase | 4 CO2 + CoproporphyrinogenIII -> 4 H+ + UroporphyrinogenIII | cytosol | 4.1.1.37 | - | -
rxn02287_c: S-Adenosyl-L-methionine:uroporphyrin-III C-methyltransferase | 2 S-Adenosyl-L-methionine + UroporphyrinogenIII -> 2 S-Adenosyl-homocysteine + H+ + Precorrin 2 | cytosol | 2.1.1.107 | - | -
rxn02774_c: S-Adenosyl-L-methionine:uroporphyrin-III C-methyltransferase | NAD + Precorrin 2 -> NADH + 2 H+ + Sirohydrochlorin | cytosol | 1.3.1.76 | - | -
rxn02897_c: Nicotinate-nucleotide:dimethylbenzimidazole phospho-D-ribosyltransferase | Nicotinate ribonucleotide + Dimethylbenzimidazole -> H+ + Niacin + alpha-Ribazole 5'-phosphate | cytosol | 2.4.2.21 | - | -
rxn03150_c: alpha-ribazole 5-phosphate phosphatase | H2O + alpha-Ribazole 5'-phosphate -> Phosphate + alpha-Ribazole | cytosol | 3.1.3.73 | - | -

Genes: 1612_._28_._peg_._256, 1612_._28_._peg_._1125, 1612_._28_._peg_._1050